Organism: Saccharomyces cerevisiae S288C
Source: YMDB

## Proteins
Probable 1-acyl-sn-glycerol-3-phosphate acyltransferase (SLC1, YDL052C, P33333); Glycerol-3-phosphate O-acyltransferase 1 (GPT1, YBL011W, P32784); Glycerol-3-phosphate O-acyltransferase 2 (GPT2, YKR067W, P36148); Lysophospholipid acyltransferase (ALE1, YOR175C, Q08548); CDP-diacylglycerol--glycerol-3-phosphate 3-phosphatidyltransferase (PGS1, YCL004W, P25578); Phosphatidate cytidylyltransferase (CDS1, YBR029C, P38221); Cardiolipin synthase (CRD1, YDL142C, Q07560); Lipase 5 (TGL5, YOR081C, Q12043); Lipase 4 (TGL4, YKR089C, P36165); Phosphatidylglycerophosphatase GEP4, mitochondrial (GEP4, YHR100C, P38812); Taz1p (N1NWI7); Cld1p (N1P9W4); Mitochondrial distribution and morphology protein 35 (MDM35, YKL053C-A, O60200); Mitochondrial distribution and morphology protein 10 (MDM10, YAL010C, P18409); Maintenance of mitochondrial morphology protein 1 (MMM1, YLL006W, P41800); Mitochondrial distribution and morphology protein 34 (MDM34, YGL219C, P53083); Phosphatidate cytidylyltransferase, mitochondrial (TAM41, YGR046W, P53230); Protein UPS1, mitochondrial (UPS1, YLR193C, Q05776); Lysophosphatidic acid:oleoyl-CoA acyltransferase 1 (LOA1, YPR139C, Q06508); Mitochondrial distribution and morphology protein 12 (MDM12, YOL009C, Q92328)

## Metabolites
Coenzyme A; Glycerol 3-phosphate; Pyrophosphate; LPA(16:0/0:0); Cytidine triphosphate; Palmityl-CoA; Dihydroxyacetone phosphate; Cytidine monophosphate; NADPH; NADP; hexadec-2-enoyl-CoA; palmitoyl-CoA; hydron; water; phosphate; PA(16:0/16:1(9Z)); CL(14:1(11Z)/15:1(9Z)/18:1(11Z)/25:1(11Z)); 1-MLCL(0:0/16:0/16:0/16:0); 2-MLCL(16:0/16:0/16:0/0:0); CDP-DG(14:1(11Z)/15:1(9Z)); CDP-DG(18:1(11Z)/25:1(11Z)); PA(14:1(11Z)/15:1(9Z)); PGP(16:0/16:0); PG(16:0/16:0); Glycerone phosphate

## Reactions of these enzymes among the pathway's metabolites
1. PA(14:1(11Z)/15:1(9Z)) + Hydrogen Ion + Cytidine triphosphate => Pyrophosphate + CDP-DG(14:1(11Z)/15:1(9Z)); enzyme: Phosphatidate cytidylyltransferase (CDS1), Phosphatidate cytidylyltransferase, mitochondrial (TAM41)
2. CDP-DG(14:1(11Z)/15:1(9Z)) + Glycerol 3-phosphate => PGP(16:0/16:0) + Hydrogen Ion + Cytidine monophosphate; enzyme: CDP-diacylglycerol--glycerol-3-phosphate 3-phosphatidyltransferase (PGS1)
3. PGP(16:0/16:0) + water => phosphate + PG(16:0/16:0); enzyme: Phosphatidylglycerophosphatase GEP4, mitochondrial (GEP4)
4. PG(16:0/16:0) + CDP-DG(18:1(11Z)/25:1(11Z)) => Cytidine monophosphate + Hydrogen Ion + CL(14:1(11Z)/15:1(9Z)/18:1(11Z)/25:1(11Z)); enzyme: Cardiolipin synthase (CRD1)
5. CL(14:1(11Z)/15:1(9Z)/18:1(11Z)/25:1(11Z)) => 1-MLCL(0:0/16:0/16:0/16:0); enzyme: Cld1p (N1P9W4)
6. 2-MLCL(16:0/16:0/16:0/0:0) => CL(14:1(11Z)/15:1(9Z)/18:1(11Z)/25:1(11Z)); enzyme: Taz1p (N1NWI7)

Pathway: Cardiolipin Biosynthesis CL(14:1(11Z)/15:1(9Z)/18:1(11Z)/25:1(11Z)) (PW009954)